One subsystem of HepG2_ecModel_batch_MEM (SysBioChalmers/EnzymeConstrained_humanModels), a genome-scale metabolic model of an organism or community that the file does not name: 3 reactions.
The model file names no subsystems; reactions are grouped by the subsystem or pathway that their identifiers have in BiGG, VMH, KEGG or MetaCyc, so a group may be only a fragment of its pathway.

reaction | equation | compartment | EC | gene rule | PMID
HMR_1926 | cholesterol-STAR → cholesterol + STAR | mitochondria | - | - | -
Transferred to 1.3.1.30 And 1.3.1.22 | 5alpha-pregnane-3,20-dione + NADP+ → H+ + NADPH + progesterone | cytosol | 1.3.1.30 | - | -
(reversible) | H+ + NADPH + progesterone → 5alpha-pregnane-3,20-dione + NADP+ | cytosol | 1.3.1.30 | - | -

Subsystem: Steroid metabolism